stearate biosynthesis IV in an organism or community that the file does not name
Subsystem of GCA_006742065.1 (dienerlab/2026_strain_course), a genome-scale metabolic model of an organism or community that the file does not name. It holds 100 reactions and 8 genes.

reaction | equation | compartment | EC | gene rule | PMID
rxn00873_c0: Butanoate:CoA ligase (AMP-forming) | ATP + CoA + Butyrate → PPi + H+ + AMP + Butyryl-CoA | cytosol | 6.2.1.2, 6.2.1.3 | - | -
rxn00947_c0: Palmitate:CoA ligase (AMP-forming) | ATP + CoA + Palmitate → PPi + H+ + AMP + Palmitoyl-CoA | cytosol | 6.2.1.2, 6.2.1.3 | - | -
rxn05247_c0: FACOAL140(ISO) | ATP + CoA + fa1 → PPi + AMP + fa1coa | cytosol | 6.2.1.2, 6.2.1.3 | - | -
rxn05248_c0: FACOAL150(anteiso) | ATP + CoA + fa4 → PPi + AMP + fa4coa | cytosol | 6.2.1.2, 6.2.1.3 | - | -
rxn05249_c0: FACOAL150(ISO) | ATP + CoA + fa3 → PPi + AMP + fa3coa | cytosol | 6.2.1.2, 6.2.1.3 | - | -
rxn05250_c0: FACOAL160(ISO) | ATP + CoA + fa6 → PPi + AMP + fa6coa | cytosol | 6.2.1.2, 6.2.1.3 | - | -
rxn05251_c0: FACOAL170(anteiso) | ATP + CoA + fa12 → PPi + AMP + fa12coa | cytosol | 6.2.1.2, 6.2.1.3 | - | -
rxn05252_c0: FACOAL170(ISO) | ATP + CoA + fa11 → PPi + AMP + fa11coa | cytosol | 6.2.1.2, 6.2.1.3 | - | -
rxn05329_c0: (3R)-3-Hydroxybutanoyl-[acyl-carrier-protein] hydro-lyase | (R)-3-Hydroxybutanoyl-[acyl-carrier protein] → H2O + But-2-enoyl-[acyl-carrier protein] | cytosol | 4.2.1.59 | AP019716_1_2527 | -
rxn07981_c0: 3-hydroxyacyl-[acyl-carrier-protein] dehydratase (n-C4:0) | (R)-3-Hydroxyacyl-[acyl-carrier protein] ⇌ H2O + But-2-enoyl-[acyl-carrier protein] | cytosol | 4.2.1.59 | AP019716_1_2527 | -
rxn05330_c0: (3R)-3-Hydroxybutanoyl-[acyl-carrier-protein] hydro-lyase | D-3-Hydroxyhexanoyl-[acp] ⇌ H2O + (2E)-Hexenoyl-[acp] | cytosol | 4.2.1.59 | AP019716_1_2527 or AP019716_1_2530 or AP019716_1_594 | -
rxn05332_c0: (3R)-3-Hydroxypalmitoyl-[acyl-carrier-protein] hydro-lyase | R-3-hydroxypalmitoyl-acyl-carrierprotein- ⇌ H2O + (2E)-Hexadecenoyl-[acp] | cytosol | 4.2.1.59 | AP019716_1_2527 or AP019716_1_2530 or AP019716_1_594 | -
rxn05334_c0: (3R)-3-Hydroxybutanoyl-[acyl-carrier-protein] hydro-lyase | (R)-3-Hydroxyoctanoyl-[acyl-carrier protein] → H2O + (2E)-Octenoyl-[acp] | cytosol | 4.2.1.59 | AP019716_1_2527 or AP019716_1_2530 or AP019716_1_594 | -
rxn05335_c0: (3R)-3-Hydroxypalmitoyl-[acyl-carrier-protein] hydro-lyase | HMA ⇌ H2O + (2E)-Tetradecenoyl-[acp] | cytosol | 4.2.1.59 | AP019716_1_2527 or AP019716_1_2530 or AP019716_1_594 | -
rxn05336_c0: (3R)-3-Hydroxypalmitoyl-[acyl-carrier-protein]:NADP+ oxidoreductase | NADP + R-3-hydroxypalmitoyl-acyl-carrierprotein- ⇌ H+ + NADPH + 3-oxohexadecanoyl-acp | cytosol | 1.1.1.100 | AP019716_1_2530 or AP019716_1_594 | -
rxn05337_c0: (3R)-3-Hydroxyhexanoyl-[acyl-carrier-protein]:NADP+ oxidoreductase | NADP + D-3-Hydroxyhexanoyl-[acp] ⇌ H+ + NADPH + 3-Oxohexanoyl-[acp] | cytosol | 1.1.1.100 | AP019716_1_2530 or AP019716_1_594 | -
rxn05339_c0: (3R)-3-Hydroxybutanoyl-[acyl-carrier protein]:NADP+ oxidoreductase | NADP + (R)-3-Hydroxybutanoyl-[acyl-carrier protein] ⇌ H+ + NADPH + Acetoacetyl-ACP | cytosol | 1.1.1.100 | AP019716_1_2530 or AP019716_1_594 | -
rxn05340_c0: (3R)-3-Hydroxydodecanoyl-[acyl-carrier-protein]:NADP+ oxidoreductase | NADP + D-3-Hydroxydodecanoyl-[acp] ⇌ H+ + NADPH + 3-oxododecanoyl-acp | cytosol | 1.1.1.100 | AP019716_1_2530 or AP019716_1_594 | -
rxn05341_c0: (3R)-3-Hydroxyoctanoyl-[acyl-carrier-protein]:NADP+ oxidoreductase | NADP + (R)-3-Hydroxyoctanoyl-[acyl-carrier protein] ⇌ H+ + NADPH + 3-oxooctanoyl-acp | cytosol | 1.1.1.100 | AP019716_1_2530 or AP019716_1_594 | -
rxn05342_c0: (3R)-3-Hydroxytetradecanoyl-[acyl-carrier-protein]:NADP+ oxidoreductase | NADP + HMA ⇌ H+ + NADPH + 3-oxotetradecanoyl-acp | cytosol | 1.1.1.100 | AP019716_1_2530 or AP019716_1_594 | -
rxn05343_c0: Octanoyl-[acyl-carrier protein]:malonyl-[acyl-carrier-protein] C-acyltransferase (decarboxylating) | H+ + Octanoyl-ACP + Malonyl-acyl-carrierprotein- → CO2 + 3-oxodecanoyl-acp + ACP | cytosol | 2.3.1.179, 2.3.1.41 | AP019716_1_2529 or AP019716_1_2530 or AP019716_1_2534 or AP019716_1_594 | -
rxn05338_c0: (3R)-3-Hydroxydecanoyl-[acyl-carrier-protein]:NADP+ oxidoreductase | H+ + NADPH + 3-oxodecanoyl-acp → NADP + (R)-3-Hydroxydecanoyl-[acyl-carrier protein] | cytosol | 1.1.1.100 | AP019716_1_2530 or AP019716_1_594 | -
rxn05333_c0: (3R)-3-Hydroxybutanoyl-[acyl-carrier-protein] hydro-lyase | (R)-3-Hydroxydecanoyl-[acyl-carrier protein] ⇌ H2O + (2E)-Decenoyl-[acp] | cytosol | 4.2.1.59 | AP019716_1_2527 or AP019716_1_2530 or AP019716_1_594 | -
rxn05344_c0: Tetradecanoyl-[acyl-carrier protein]:malonyl-[acyl-carrier-protein] C-acyltransferase (decarboxylating) | H+ + Myristoyl-ACP + Malonyl-acyl-carrierprotein- → CO2 + 3-oxohexadecanoyl-acp + ACP | cytosol | 2.3.1.179, 2.3.1.41 | AP019716_1_2529 or AP019716_1_2530 or AP019716_1_2534 or AP019716_1_594 | -
rxn05345_c0: dodecanoyl-[acyl-carrier-protein]:malonyl-[acyl-carrier-protein] C-acyltransferase (decarboxylating) | H+ + Dodecanoyl-ACP + Malonyl-acyl-carrierprotein- → CO2 + 3-oxotetradecanoyl-acp + ACP | cytosol | 2.3.1.179, 2.3.1.41 | AP019716_1_2529 or AP019716_1_2530 or AP019716_1_2534 or AP019716_1_594 | -
rxn05346_c0: butyryl-[acyl-carrier protein]:malonyl-[acyl-carrier-protein] C-acyltransferase (decarboxylating) | H+ + Butyryl-ACP + Malonyl-acyl-carrierprotein- → CO2 + 3-Oxohexanoyl-[acp] + ACP | cytosol | 2.3.1.179, 2.3.1.41 | AP019716_1_2529 or AP019716_1_2530 or AP019716_1_2534 or AP019716_1_594 | -
rxn05347_c0: Acyl-[acyl-carrier-protein]:malonyl-[acyl-carrier-protein] C-acyltransferase (decarboxylating) | H+ + Malonyl-acyl-carrierprotein- + Acetyl-ACP → CO2 + Acetoacetyl-ACP + ACP | cytosol | 2.3.1.179, 2.3.1.41 | AP019716_1_2529 or AP019716_1_2530 or AP019716_1_2534 or AP019716_1_594 | -
rxn05348_c0: Decanoyl-[acyl-carrier protein]:malonyl-[acyl-carrier-protein] C-acyltransferase (decarboxylating) | H+ + Decanoyl-ACP + Malonyl-acyl-carrierprotein- → CO2 + 3-oxododecanoyl-acp + ACP | cytosol | 2.3.1.179, 2.3.1.41 | AP019716_1_2529 or AP019716_1_2530 or AP019716_1_2534 or AP019716_1_594 | -
rxn05350_c0: hexanoyl-[acyl-carrier protein]:malonyl-[acyl-carrier-protein] C-acyltransferase (decarboxylating) | H+ + Hexanoyl-ACP + Malonyl-acyl-carrierprotein- → CO2 + 3-oxooctanoyl-acp + ACP | cytosol | 2.3.1.179, 2.3.1.41 | AP019716_1_2529 or AP019716_1_2530 or AP019716_1_2534 or AP019716_1_594 | -
rxn05360_c0: 4-methyl-3-oxo-hexanoyl-ACP:NADP+ oxidoreductase | H+ + NADPH + 4-methyl-3-oxo-hexanoyl-ACP ⇌ NADP + 4-methyl-3-hydroxy-hexanoyl-ACP | cytosol | 1.1.1.100 | AP019716_1_2530 | -
rxn05364_c0: 6-methyl-3-oxo-octanoyl-ACP:NADP+ oxidoreductase | H+ + NADPH + 6-methyl-3-oxo-octanoyl-ACP ⇌ NADP + 6-methyl-3-hydroxy-octanoyl-ACP | cytosol | 1.1.1.100 | AP019716_1_2530 | -
rxn05368_c0: 8-methyl-3-oxo-decanoyl-ACP:NADP+ oxidoreductase | H+ + NADPH + 8-methyl-3-oxo-decanoyl-ACP ⇌ NADP + 8-methyl-3-hydroxy-decanoyl-ACP | cytosol | 1.1.1.100 | AP019716_1_2530 | -
rxn05372_c0: 10-methyl-3-oxo-dodecanoyl-ACP:NADP+ oxidoreductase | H+ + NADPH + 10-methyl-3-oxo-dodecanoyl-ACP ⇌ NADP + 10-methyl-3-hydroxy-dodecanoyl-ACP | cytosol | 1.1.1.100 | AP019716_1_2530 | -
rxn05376_c0: 12-methyl-3-oxo-tetra-decanoyl-ACP:NADP+ oxidoreductase | H+ + NADPH + 12-methyl-3-oxo-tetra-decanoyl-ACP ⇌ NADP + 12-methyl-3-hydroxy-tetra-decanoyl-ACP | cytosol | 1.1.1.100 | AP019716_1_2530 | -
rxn05380_c0: 14-methyl-3-oxo-hexa-decanoyl-ACP:NADP+ oxidoreductase | H+ + NADPH + 14-methyl-3-oxo-hexa-decanoyl-ACP ⇌ NADP + 14-methyl-3-hydroxy-hexa-decanoyl-ACP | cytosol | 1.1.1.100 | AP019716_1_2530 | -
rxn05385_c0: 5-methyl-3-oxo-hexanoyl-ACP:NADP+ oxidoreductase | H+ + NADPH + 5-methyl-3-oxo-hexanoyl-ACP ⇌ NADP + 5-methyl-3-hydroxy-hexanoyl-ACP | cytosol | 1.1.1.100 | AP019716_1_2530 | -
rxn05389_c0: 7-methyl-3-oxo-octanoyl-ACP:NADP+ oxidoreductase | H+ + NADPH + 7-methyl-3-oxo-octanoyl-ACP ⇌ NADP + 7-methyl-3-hydroxy-octanoyl-ACP | cytosol | 1.1.1.100 | AP019716_1_2530 | -
rxn05393_c0: 9-methyl-3-oxo-decanoyl-ACP:NADP+ oxidoreductase | H+ + NADPH + 9-methyl-3-oxo-decanoyl-ACP ⇌ NADP + 9-methyl-3-hydroxy-decanoyl-ACP | cytosol | 1.1.1.100 | AP019716_1_2530 | -
rxn05397_c0: 11-methyl-3-oxo-dodecanoyl-ACP:NADP+ oxidoreductase | H+ + NADPH + 11-methyl-3-oxo-dodecanoyl-ACP ⇌ NADP + 11-methyl-3-hydroxy-dodecanoyl-ACP | cytosol | 1.1.1.100 | AP019716_1_2530 | -
rxn05401_c0: 13-methyl-3-oxo-tetra-decanoyl-ACP:NADP+ oxidoreductase | H+ + NADPH + 13-methyl-3-oxo-tetra-decanoyl-ACP ⇌ NADP + 13-methyl-3-hydroxy-tetra-decanoyl-ACP | cytosol | 1.1.1.100 | AP019716_1_2530 | -
rxn05405_c0: 15-methyl-3-oxo-hexa-decanoyl-ACP:NADP+ oxidoreductase | H+ + NADPH + 15-methyl-3-oxo-hexa-decanoyl-ACP ⇌ NADP + 15-methyl-3-hydroxy-hexa-decanoyl-ACP | cytosol | 1.1.1.100 | AP019716_1_2530 | -
rxn05410_c0: 4-methyl-3-oxo-pentanoyl-ACP:NADP+ oxidoreductase | H+ + NADPH + 4-methyl-3-oxo-pentanoyl-ACP ⇌ NADP + 4-methyl-3-hydroxy-pentanoyl-ACP | cytosol | 1.1.1.100 | AP019716_1_2530 | -
rxn05414_c0: 6-methyl-3-oxo-heptanoyl-ACP:NADP+ oxidoreductase | H+ + NADPH + 6-methyl-3-oxo-heptanoyl-ACP ⇌ NADP + 6-methyl-3-hydroxy-heptanoyl-ACP | cytosol | 1.1.1.100 | AP019716_1_2530 | -
rxn05418_c0: 8-methyl-3-oxo-nonanoyl-ACP:NADP+ oxidoreductase | H+ + NADPH + 8-methyl-3-oxo-nonanoyl-ACP ⇌ NADP + 8-methyl-3-hydroxy-nonanoyl-ACP | cytosol | 1.1.1.100 | AP019716_1_2530 | -
rxn05422_c0: 10-methyl-3-oxo-undecanoyl-ACP:NADP+ oxidoreductase | H+ + NADPH + 10-methyl-3-oxo-undecanoyl-ACP ⇌ NADP + 10-methyl-3-hydroxy-undecanoyl-ACP | cytosol | 1.1.1.100 | AP019716_1_2530 | -
rxn05426_c0: 12-methyl-3-oxo-tridecanoyl-ACP:NADP+ oxidoreductase | H+ + NADPH + 12-methyl-3-oxo-tridecanoyl-ACP ⇌ NADP + 12-methyl-3-hydroxy-tridecanoyl-ACP | cytosol | 1.1.1.100 | AP019716_1_2530 | -
rxn05430_c0: 14-methyl-3-oxo-pentadecanoyl-ACP:NADP+ oxidoreductase | H+ + NADPH + 14-methyl-3-oxo-pentadecanoyl-ACP ⇌ NADP + 14-methyl-3-hydroxy-pentadecanoyl-ACP | cytosol | 1.1.1.100 | AP019716_1_2530 | -
rxn05461_c0: 3-Hydroxyoctodecanoyl-ACP:NADP+ oxidoreductase | H+ + NADPH + 3-Oxooctodecanoyl-ACP ⇌ NADP + 3-Hydroxyoctodecanoyl-ACP | cytosol | 1.1.1.100 | AP019716_1_2530 | -
rxn06556_c0: Dodecanoyl-[acyl-carrier-protein] hydrolase | H2O + Dodecanoyl-ACP → H+ + ACP + ddca | cytosol | 3.1.2.21 | AP019716_1_2796 or AP019716_1_314 or AP019716_1_3256 | -
rxn09452_c0: acyl-coenzyme A ligase | ATP + CoA + ddca → PPi + H+ + AMP + Lauroyl-CoA | cytosol | 6.2.1.2, 6.2.1.3 | - | -
rxn06698_c0: (3R)-3-Hydroxypalmitoyl-[acyl-carrier protein] hydro-lyase | R-3-hydroxypalmitoyl-acyl-carrierprotein- ⇌ H2O + 2-Hexadecenoyl-[acyl-carrier protein] | cytosol | 4.2.1.59 | AP019716_1_2527 | -
rxn07997_c0: 3-oxoacyl-[acyl-carrier-protein] synthase (n-C12:1) | H+ + Malonyl-acyl-carrierprotein- + cis-dec-3-enoyl-[acyl-carrier protein] → CO2 + ACP + 3-oxo-cis-dodec-5-enoyl-[acyl-carrier protein] | cytosol | 2.3.1.179, 2.3.1.41 | AP019716_1_2529 | -
rxn07987_c0: 3-oxoacyl-[acyl-carrier-protein] reductase (n-C12:1) | H+ + NADPH + 3-oxo-cis-dodec-5-enoyl-[acyl-carrier protein] ⇌ NADP + (R)-3-hydroxy-cis-dodec-5-enoyl-[acyl-carrier protein] | cytosol | 1.1.1.100 | AP019716_1_2530 | -
rxn07976_c0: 3-hydroxyacyl-[acyl-carrier-protein] dehydratase (n-C12:1) | (R)-3-hydroxy-cis-dodec-5-enoyl-[acyl-carrier protein] → H2O + trans-3-cis-5-dodecenoyl-[acyl-carrier protein] | cytosol | 4.2.1.59 | AP019716_1_2527 | -
rxn07998_c0: 3-oxoacyl-[acyl-carrier-protein] synthase (n-C14:1) | H+ + Malonyl-acyl-carrierprotein- + cis-dodec-5-enoyl-[acyl-carrier protein] → CO2 + ACP + 3-oxo-cis-myristol-7-eoyl-[acyl-carrier protein] | cytosol | 2.3.1.179, 2.3.1.41 | AP019716_1_2529 | -
rxn07989_c0: 3-oxoacyl-[acyl-carrier-protein] reductase (n-C14:1) | H+ + NADPH + 3-oxo-cis-myristol-7-eoyl-[acyl-carrier protein] ⇌ NADP + (R)-3-hydroxy-cis-myristol-7-eoyl-[acyl-carrier protein] | cytosol | 1.1.1.100 | AP019716_1_2530 | -
rxn07977_c0: 3-hydroxyacyl-[acyl-carrier-protein] dehydratase (n-C14:1) | (R)-3-hydroxy-cis-myristol-7-eoyl-[acyl-carrier protein] → H2O + trans-3-cis-7-myristoleoyl-[acyl-carrier protein] | cytosol | 4.2.1.59 | AP019716_1_2527 | -
rxn08000_c0: 3-oxoacyl-[acyl-carrier-protein] synthase (n-C16:1) | H+ + Malonyl-acyl-carrierprotein- + Tetradecenoyl-ACP → CO2 + ACP + 3-oxo-cis-palm-9-eoyl-[acyl-carrier protein] | cytosol | 2.3.1.179, 2.3.1.41 | AP019716_1_2529 | -
rxn07991_c0: 3-oxoacyl-[acyl-carrier-protein] reductase (n-C16:1) | H+ + NADPH + 3-oxo-cis-palm-9-eoyl-[acyl-carrier protein] ⇌ NADP + (R)-3-hydroxy-cis-palm-9-eoyl-[acyl-carrier protein] | cytosol | 1.1.1.100 | AP019716_1_2530 | -
rxn07978_c0: 3-hydroxyacyl-[acyl-carrier-protein] dehydratase (n-C16:1) | (R)-3-hydroxy-cis-palm-9-eoyl-[acyl-carrier protein] → H2O + trans-3-cis-9-palmitoleoyl-[acyl-carrier protein] | cytosol | 4.2.1.59 | AP019716_1_2527 | -
rxn08001_c0: 3-oxoacyl-[acyl-carrier-protein] synthase (n-C18:0) | H+ + Malonyl-acyl-carrierprotein- + Palmitoyl-ACP → CO2 + ACP + 3-Oxooctadecanoyl-[acyl-carrier protein] | cytosol | 2.3.1.179, 2.3.1.41 | AP019716_1_2529 | -
rxn07992_c0: 3-oxoacyl-[acyl-carrier-protein] reductase (n-C18:0) | H+ + NADPH + 3-Oxooctadecanoyl-[acyl-carrier protein] ⇌ NADP + R-3-Hydroxyoctadecanoyl-acyl-carrierprotein- | cytosol | 1.1.1.100 | AP019716_1_2530 | -
rxn07979_c0: 3-hydroxyacyl-[acyl-carrier-protein] dehydratase (n-C18:0) | R-3-Hydroxyoctadecanoyl-acyl-carrierprotein- → H2O + trans-octadec-2-enoyl-[acyl-carrier protein] | cytosol | 4.2.1.59 | AP019716_1_2527 | -
rxn08002_c0: 3-oxoacyl-[acyl-carrier-protein] synthase (n-C18:1) | H+ + Malonyl-acyl-carrierprotein- + Hexadecenoyl-ACP → CO2 + ACP + 3-oxo-cis-vacc-11-enoyl-[acyl-carrier protein] | cytosol | 2.3.1.179, 2.3.1.41 | AP019716_1_2529 | -
rxn07993_c0: 3-oxoacyl-[acyl-carrier-protein] reductase (n-C18:1) | H+ + NADPH + 3-oxo-cis-vacc-11-enoyl-[acyl-carrier protein] ⇌ NADP + (R)-3-hydroxy-cis-vacc-11-enoyl-[acyl-carrier protein] | cytosol | 1.1.1.100 | AP019716_1_2530 | -
rxn07980_c0: 3-hydroxyacyl-[acyl-carrier-protein] dehydratase (n-C18:1) | (R)-3-hydroxy-cis-vacc-11-enoyl-[acyl-carrier protein] → H2O + trans-3-cis-11-vacceoyl-[acyl-carrier protein] | cytosol | 4.2.1.59 | AP019716_1_2527 | -
rxn08433_c0: fatty-acyl-ACP hydrolase | H2O + Decanoyl-ACP → H+ + ACP + Decanoate | cytosol | 3.1.2.14 | - | -
rxn09453_c0: fatty-acid--CoA ligase (decanoate), peroxisomal | ATP + CoA + Decanoate → PPi + H+ + AMP + Decanoyl-CoA | cytosol | 6.2.1.2, 6.2.1.3 | - | -
rxn08434_c0: fatty-acyl-ACP hydrolase | H2O + Myristoyl-ACP → H+ + ACP + Myristic acid | cytosol | 3.1.2.14 | - | -
rxn05736_c0: acyl-coenzyme A ligase | ATP + CoA + Myristic acid → PPi + H+ + AMP + Myristoyl-CoA | cytosol | 6.2.1.2, 6.2.1.3 | - | -
rxn08438_c0: fatty-acyl-ACP hydrolase | H2O + Octanoyl-ACP → H+ + ACP + octanoate | cytosol | 3.1.2.14 | - | -
rxn09444_c0: octanoyl-CoA ligase | ATP + CoA + octanoate → PPi + H+ + AMP + Octanoyl-CoA | cytosol | 6.2.1.2, 6.2.1.3 | - | -
rxn08448_c0: fatty-acid-CoA ligase (decanoate transport via vectoral Co-A coupling) | ATP [cytosol] + CoA [cytosol] + H+ [extracellular space] + Decanoate [extracellular space] → PPi [cytosol] + 2 H+ [cytosol] + AMP [cytosol] + Decanoyl-CoA [cytosol] | several | 6.2.1.2, 6.2.1.3 | - | -
rxn08449_c0: fatty-acid-CoA ligase (dodecanoate transport via vectoral Co-A coupling) | ATP [cytosol] + CoA [cytosol] + H+ [extracellular space] + ddca [extracellular space] → PPi [cytosol] + 2 H+ [cytosol] + AMP [cytosol] + Lauroyl-CoA [cytosol] | several | 6.2.1.2, 6.2.1.3 | - | -
rxn08450_c0: fatty-acid-CoA ligase (tetradecanoate transport via vectoral Co-A coupling) | ATP [cytosol] + CoA [cytosol] + H+ [extracellular space] + Myristic acid [extracellular space] → PPi [cytosol] + 2 H+ [cytosol] + AMP [cytosol] + Myristoyl-CoA [cytosol] | several | 6.2.1.2, 6.2.1.3 | - | -
rxn08451_c0: fatty-acid-CoA ligase (tetradecenoate transport via vectoral Co-A coupling) | ATP [cytosol] + CoA [cytosol] + H+ [extracellular space] + tetradecenoate [extracellular space] → PPi [cytosol] + H+ [cytosol] + AMP [cytosol] + Tetradecenoyl-CoA [cytosol] | several | 6.2.1.2, 6.2.1.3 | - | -
rxn08452_c0: fatty-acid-CoA ligase (hexadecanoate transport via vectoral Co-A coupling) | ATP [cytosol] + CoA [cytosol] + H+ [extracellular space] + Palmitate [extracellular space] → PPi [cytosol] + 2 H+ [cytosol] + AMP [cytosol] + Palmitoyl-CoA [cytosol] | several | 6.2.1.2, 6.2.1.3 | - | -
rxn08453_c0: fatty-acid-CoA ligase (hexadecenoate transport via vectoral Co-A coupling) | ATP [cytosol] + CoA [cytosol] + H+ [extracellular space] + hexadecenoate [extracellular space] → PPi [cytosol] + H+ [cytosol] + AMP [cytosol] + Hexadecenoyl-CoA [cytosol] | several | 6.2.1.2, 6.2.1.3 | - | -
rxn08454_c0: fatty-acid-CoA ligase (octadecanoate transport via vectoral Co-A coupling) | ATP [cytosol] + CoA [cytosol] + H+ [extracellular space] + ocdca [extracellular space] → PPi [cytosol] + 2 H+ [cytosol] + AMP [cytosol] + strcoa [cytosol] | several | 6.2.1.2, 6.2.1.3 | - | -
rxn08455_c0: fatty-acid-CoA ligase (octadecenoate transport via vectoral Co-A coupling) | ATP [cytosol] + CoA [cytosol] + H+ [extracellular space] + octadecenoate [extracellular space] → PPi [cytosol] + H+ [cytosol] + AMP [cytosol] + Octadecenoyl-CoA [cytosol] | several | 6.2.1.2, 6.2.1.3 | - | -
rxn08456_c0: fatty-acid-CoA ligase (hexanoate transport via vectoral Co-A coupling) | ATP [cytosol] + CoA [cytosol] + H+ [extracellular space] + Hexanoate [extracellular space] → PPi [cytosol] + 2 H+ [cytosol] + AMP [cytosol] + Hexanoyl-CoA [cytosol] | several | 6.2.1.2, 6.2.1.3 | - | -
rxn08457_c0: fatty-acid-CoA ligase (octanoate transport via vectoral Co-A coupling) | ATP [cytosol] + CoA [cytosol] + H+ [extracellular space] + octanoate [extracellular space] → PPi [cytosol] + 2 H+ [cytosol] + AMP [cytosol] + Octanoyl-CoA [cytosol] | several | 6.2.1.2, 6.2.1.3 | - | -
rxn09447_c0: fatty-acid--CoA ligase (octadecynoate) | ATP + CoA + octadecynoate → PPi + AMP + Octadecynoyl-CoA | cytosol | 6.2.1.2, 6.2.1.3 | - | -
rxn09456_c0: fatty-acyl-ACP hydrolase | H2O + Octadecanoyl-ACP → H+ + ACP + ocdca | cytosol | 3.1.2.14 | - | -
rxn09449_c0: acyl-coenzyme A ligase | ATP + CoA + ocdca → PPi + H+ + AMP + strcoa | cytosol | 6.2.1.2, 6.2.1.3 | - | -
rxn10019_c0: fatty-acid--CoA ligase (Iso-C16:1) | ATP + CoA + Fatty acid (Iso-C16:1) ⇌ PPi + H+ + AMP + Iso-C16:1 CoA | cytosol | 6.2.1.2, 6.2.1.3 | - | -
rxn10020_c0: fatty-acid--CoA ligase (anteiso-C17:1) | ATP + CoA + Fatty acid (Anteiso-C17:1) ⇌ PPi + H+ + AMP + Anteiso-C17:1 CoA | cytosol | 6.2.1.2, 6.2.1.3 | - | -
rxn10021_c0: fatty-acid--CoA ligase (Iso-C17:1) | ATP + CoA + Fatty acid (Iso-C17:1) ⇌ PPi + H+ + AMP + Iso-C17:1 CoA | cytosol | 6.2.1.2, 6.2.1.3 | - | -
rxn10404_c0: fatty-acid--CoA ligase (Iso-C14:0) | ATP + CoA + fa1 → PPi + AMP + Iso-C14:0 CoA | cytosol | 6.2.1.2, 6.2.1.3 | - | -
rxn10405_c0: fatty-acid--CoA ligase (anteiso-C15:0) | ATP + CoA + fa4 → PPi + AMP + Anteiso-C15:0 CoA | cytosol | 6.2.1.2, 6.2.1.3 | - | -
rxn10406_c0: fatty-acid--CoA ligase (Iso-C15:0) | ATP + CoA + fa3 → PPi + AMP + Iso-C15:0 CoA | cytosol | 6.2.1.2, 6.2.1.3 | - | -
rxn10407_c0: fatty-acid--CoA ligase (Iso-C16:0) | ATP + CoA + fa6 → PPi + AMP + Iso-C16:0 CoA | cytosol | 6.2.1.2, 6.2.1.3 | - | -
rxn10409_c0: fatty-acid--CoA ligase (Iso-C17:0) | ATP + CoA + fa11 → PPi + AMP + Iso-C17:0 CoA | cytosol | 6.2.1.2, 6.2.1.3 | - | -
rxn12282_c0: acyl coa transferase (c18:1(c9)) | ATP + CoA + Oleate → PPi + H+ + AMP + cis-octadec-9-enoyl-coa | cytosol | 6.2.1.2, 6.2.1.3 | - | -
rxn13667_c0: b-ketoacyl synthetase (Iso-C14:0) | 12 H+ + 8 NADPH + 4 Malonyl-acyl-carrierprotein- + Iso-C6:0 ACP → 4 H2O + 4 CO2 + 8 NADP + 4 ACP + Iso-C14:0 ACP | cytosol | 2.3.1.179, 2.3.1.41 | AP019716_1_2529 | -
rxn13668_c0: b-ketoacyl synthetase (Iso-C15:0) | 12 H+ + 8 NADPH + 4 Malonyl-acyl-carrierprotein- + Iso-C7:0 ACP → 4 H2O + 4 CO2 + 8 NADP + 4 ACP + iso-C15:0 ACP | cytosol | 2.3.1.179, 2.3.1.41 | AP019716_1_2529 | -
rxn13669_c0: b-ketoacyl synthetase (C15:0) | 15 H+ + 10 NADPH + 5 Malonyl-acyl-carrierprotein- + Fatty Acid (n-C5:0 ACP) → 5 H2O + 5 CO2 + 10 NADP + 5 ACP + pentadecanoyl-ACP (n-C15:0ACP) | cytosol | 2.3.1.179, 2.3.1.41 | AP019716_1_2529 | -
rxn13671_c0: b-ketoacyl synthetase (Iso-C16:0) | 15 H+ + 10 NADPH + 5 Malonyl-acyl-carrierprotein- + Iso-C6:0 ACP → 5 H2O + 5 CO2 + 10 NADP + 5 ACP + Iso-C16:0 ACP | cytosol | 2.3.1.179, 2.3.1.41 | AP019716_1_2529 | -
rxn13673_c0: b-ketoacyl synthetase (C17:0) | 18 H+ + 12 NADPH + 6 Malonyl-acyl-carrierprotein- + Fatty Acid (n-C5:0 ACP) → 6 H2O + 6 CO2 + 12 NADP + 6 ACP + heptadecanoyl-ACP (n-C17:0ACP) | cytosol | 2.3.1.179, 2.3.1.41 | AP019716_1_2529 | -
rxn34724_c0: RXN-9548 | H2O + Stearoyl-[acyl-carrier protein] → H+ + ACP + ocdca | cytosol | 3.1.2.14 | - | -

Genes: AP019716_1_2527, AP019716_1_2530, AP019716_1_594, AP019716_1_2529, AP019716_1_2534, AP019716_1_2796, AP019716_1_314, AP019716_1_3256